EMBL GEMs Corynebacterium matruchotii ATCC 14266: Tyrosine, Tryptophan, and Phenylalanine Metabolism
Organism: Corynebacterium matruchotii ATCC 14266
20 reactions and 18 genes.
The model file names no subsystems; reactions are grouped by the subsystem or pathway that their identifiers have in BiGG, VMH, KEGG or MetaCyc, so a group may be only a fragment of its pathway.

- D-Erythrose 4-phosphate + H2O + Phosphoenolpyruvate → 2-Dehydro-3-deoxy-D-arabino-heptonate 7-phosphate + Phosphate in the cytosol. 3-deoxy-D-arabino-heptulosonate 7-phosphate synthetase (EC 2.5.1.54), encoded by HMPREF0299_RS07650.
- 2-Dehydro-3-deoxy-D-arabino-heptonate 7-phosphate → 3-Dehydroquinate + Phosphate in the cytosol. 3-dehydroquinate synthase (EC 4.2.3.4), encoded by aroB.
- 3-Dehydroquinate → 3-Dehydroshikimate + H2O in the cytosol. 3-dehydroquinate dehydratase, irreversible (EC 4.2.1.10), encoded by aroQ.
- 3-Dehydroshikimate + H+ + NADPH ⇌ NADP+ + Shikimate in the cytosol. Shikimate dehydrogenase (EC 1.1.1.282), encoded by HMPREF0299_RS06045 or HMPREF0299_RS11460.
- ATP + Shikimate → ADP + H+ + Shikimate 5-phosphate in the cytosol. Shikimate kinase (EC 2.7.1.71), encoded by HMPREF0299_RS06030.
- Phosphoenolpyruvate + Shikimate 5-phosphate ⇌ 5-O-(1-Carboxyvinyl)-3-phosphoshikimate + Phosphate in the cytosol. 3-phosphoshikimate 1-carboxyvinyltransferase (EC 2.5.1.19), encoded by aroA.
- 5-O-(1-Carboxyvinyl)-3-phosphoshikimate → Chorismate + Phosphate in the cytosol. Chorismate synthase (EC 4.2.3.5), encoded by aroC.
- Chorismate + L-Glutamine → Anthranilate + L-Glutamate + H+ + Pyruvate in the cytosol. Anthranilate synthase (EC 4.1.3.27), encoded by HMPREF0299_RS09785 or (HMPREF0299_RS09780 and trpD).
- Anthranilate + 5-Phospho-alpha-D-ribose 1-diphosphate → Diphosphate + N-(5-Phospho-D-ribosyl)anthranilate in the cytosol. Anthranilate phosphoribosyltransferase (EC 2.4.2.18), encoded by trpD.
- N-(5-Phospho-D-ribosyl)anthranilate → 1-(2-Carboxyphenylamino)-1-deoxy-D-ribulose 5-phosphate in the cytosol. Phosphoribosylanthranilate isomerase (irreversible) (EC 5.3.1.24), encoded by priA or trpCF.
- 1-(2-Carboxyphenylamino)-1-deoxy-D-ribulose 5-phosphate + H+ → C'-(3-Indolyl)-glycerol 3-phosphate + CO2 + H2O in the cytosol. Indole-3-glycerol-phosphate synthase (EC 4.1.1.48), encoded by HMPREF0299_RS07295 or HMPREF0299_RS09785 or trpCF.
- C'-(3-Indolyl)-glycerol 3-phosphate + L-Serine → Glyceraldehyde 3-phosphate + H2O + L-Tryptophan in the cytosol. Tryptophan synthase (indoleglycerol phosphate) (EC 4.2.1.20), encoded by trpA and trpB.
- C'-(3-Indolyl)-glycerol 3-phosphate → Glyceraldehyde 3-phosphate + Indole in the cytosol. Tryptophan synthase (indoleglycerol phosphate) (EC 4.2.1.20), encoded by trpA and trpB.
- Indole + L-Serine → H2O + L-Tryptophan in the cytosol. Tryptophan synthase (indole) (EC 4.2.1.20), encoded by trpA and trpB.
- 2-Oxoglutarate + L-Phenylalanine ⇌ L-Glutamate + Phenylpyruvate in the cytosol. Phenylalanine transaminase (EC 2.6.1.9), no gene assigned.
- 2-Oxoglutarate + L-Tyrosine ⇌ 3-(4-Hydroxyphenyl)pyruvate + L-Glutamate in the cytosol. Tyrosine transaminase (EC 2.6.1.1, 2.6.1.5, 2.6.1.57), no gene assigned.
- CoA + Phenylpyruvate + Ferredoxin (oxidized form 4:2) ⇌ CO2 + H+ + Phenylacetyl-CoA + Ferredoxin (reduced form 4:2) in the cytosol. Indolepyruvate ferredoxin oxidoreductase (phenylpyvurate), no gene assigned.
- Chorismate → Prephenate in the cytosol. Chorismate mutase (EC 5.4.99.5), no gene assigned.
- NAD+ + Prephenate → 3-(4-Hydroxyphenyl)pyruvate + CO2 + NADH in the cytosol. Prephenate dehydrogenase (EC 1.3.1.12), encoded by HMPREF0299_RS00445.
- H+ + Prephenate → CO2 + H2O + Phenylpyruvate in the cytosol. Prephenate dehydratase (EC 4.2.1.91), encoded by pheA.

Genes: trpD, HMPREF0299_RS09785, HMPREF0299_RS09780, aroC, HMPREF0299_RS07650, aroB, aroQ, HMPREF0299_RS07295, trpCF, HMPREF0299_RS00445, pheA, priA, aroA, HMPREF0299_RS06045, HMPREF0299_RS11460, HMPREF0299_RS06030, trpA, trpB